Phenylpropanoid biosynthesis in Staphylothermus hellenicus (strain DSM 12710 / JCM 10830 / BK20S6-10-b1 / P8)
Subsystem of Path2Models BMID000000140958, a genome-scale metabolic model of Staphylothermus hellenicus (strain DSM 12710 / JCM 10830 / BK20S6-10-b1 / P8). It holds 1 reaction and 1 gene.
The model assigns no subsystems; reactions are grouped by the KEGG pathway of their KEGG reaction, so a group may be only a fragment of its pathway. Arrows are two-way because the pipeline did not curate directions.

1. beta-D-Glucosyl-2-coumarinate glucohydrolase (MNXR942_i), EC 3.2.1.21
   H2O + cis-beta-D-glucosyl-2-hydroxycinnamate <=> cis-2-coumarate + D-glucopyranose  (intracellular)
   Genes: SHELL_RS05130 [Shell_1057]